Zeatin biosynthesis in Streptococcus suis (strain P1/7)
Subsystem of Path2Models BMID000000141816, a genome-scale metabolic model of Streptococcus suis (strain P1/7). It holds 1 reaction and 1 gene.
The model assigns no subsystems; reactions are grouped by the KEGG pathway of their KEGG reaction, so a group may be only a fragment of its pathway. Arrows are two-way because the pipeline did not curate directions.

reaction | equation | compartment | EC | gene rule | PMID
MNXR59223_i: delta2-isopentenyl-diphosphate:tRNA isopentenyltransferase | Dimethylallyl diphosphate + polynucleotide <=> diphosphate(3-) + tRNA containing 6-isopentenyladenosine | intracellular | 2.5.1.75, 2.5.1.8 | SSU1148 | -